Organism: Mus musculus
Category: Metabolic

## Description
A triglyceride (TG, triacylglycerol, TAG, or triacylglyceride) is an ester derived from glycerol and three fatty acids. Triglycerides are the main constituents of body fat in humans and other animals, as well as vegetable fat. They are also present in the blood to enable the bidirectional transference of adipose fat and blood glucose from the liver, and are a major component of human skin oils (Wikipedia). De novo biosynthesis of triglycerides is also known as the phosphatidic acid pathway, and it is mainly associated with the liver and adipose tissue. All membrane-localized enzymes are coloured dark green in the image. First, dihydroxyacetone phosphate (or glycerone phosphate) from glycolysis is used by the cytosolic enzyme glycerol-3-phosphate dehydrogenase [NAD(+)] to synthesize sn-glycerol 3-phosphate. Second, the mitochondrial outer membrane enzyme glycerol-3-phosphate acyltransferase esterifies an acyl-group to the sn-1 position of sn-glycerol 3-phosphate to form 1-acyl-sn-glycerol 3-phosphate (lysophosphatidic acid or LPA). The next three steps are localized to the endoplasmic reticulum membrane. The enzyme 1-acyl-sn-glycerol-3-phosphate acyltransferase converts LPA into phosphatidic acid (1,2-diacyl-sn-glycerol 3-phosphate) by esterifying an acyl-group to the sn-2 position of the glycerol backbone. Next, magnesium-dependent phosphatidate phosphatase catalyzes the conversion of phosphatidic acid into diacylglycerol. Last, the enzyme diacylglycerol O-acyltransferase synthesizes triacylglycerol from diacylglycerol and a fatty acyl-CoA.

## Reactions and transport
1. NADH + Dihydroxyacetone phosphate + Hydrogen Ion => NAD + Glycerol 3-phosphate; catalyst: Glycerol-3-phosphate dehydrogenase [NAD(+)], cytoplasmic (Gpd1)
2. Linoleoyl-CoA + Glycerol 3-phosphate => Coenzyme A + LPA(18:2(9Z,12Z)/0:0); catalyst: Glycerol-3-phosphate acyltransferase 1, mitochondrial (Gpam)
3. Transport: LPA(18:2(9Z,12Z)/0:0) [Mitochondrial Outer Membrane] => LPA(18:2(9Z,12Z)/0:0) [Endoplasmic Reticulum Membrane]
4. LPA(18:2(9Z,12Z)/0:0) + Stearidonoyl-CoA => Coenzyme A + PA(18:2(9Z,12Z)/18:4(6Z,9Z,12Z,15Z)); catalyst: 1-acyl-sn-glycerol-3-phosphate acyltransferase beta (Agpat2)
5. Water + PA(18:2(9Z,12Z)/18:4(6Z,9Z,12Z,15Z)) => DG(18:2(9Z,12Z)/18:4(6Z,9Z,12Z,15Z)/0:0) + Phosphate; catalyst: Phosphatidate phosphatase LPIN1 (Lpin1)
6. DG(18:2(9Z,12Z)/18:4(6Z,9Z,12Z,15Z)/0:0) + Gondoyl-CoA => Coenzyme A + TG(18:2(9Z,12Z)/18:4(6Z,9Z,12Z,15Z)/20:1(11Z)); catalyst: Diacylglycerol O-acyltransferase 1 (Dgat1)

## Linked pathways
Glycolysis via Dihydroxyacetone phosphate

## Proteins
Diacylglycerol O-acyltransferase 1 (Dgat1, Q9Z2A7); Glycerol-3-phosphate acyltransferase 1, mitochondrial (Gpam, Q61586); Phosphatidate phosphatase LPIN1 (Lpin1, Q91ZP3); 1-acyl-sn-glycerol-3-phosphate acyltransferase beta (Agpat2, Q8K3K7); Glycerol-3-phosphate dehydrogenase [NAD(+)], cytoplasmic (Gpd1, P13707)

## Metabolites
Coenzyme A; DG(18:2(9Z,12Z)/18:4(6Z,9Z,12Z,15Z)/0:0); Dihydroxyacetone phosphate; Glycerol 3-phosphate; Gondoyl-CoA; Hydrogen Ion; LPA(18:2(9Z,12Z)/0:0); Linoleoyl-CoA; NAD; NADH; PA(18:2(9Z,12Z)/18:4(6Z,9Z,12Z,15Z)); Phosphate; Stearidonoyl-CoA; TG(18:2(9Z,12Z)/18:4(6Z,9Z,12Z,15Z)/20:1(11Z)); Water

Pathway: De Novo Triacylglycerol Biosynthesis TG(18:2(9Z,12Z)/18:4(6Z,9Z,12Z,15Z)/20:1(11Z)) (SMP0066688, PW067698)